One subsystem of iML1515_NMN_calvin_anaerobic (SystemsBioinformatics/CatProductsAnalysis), a genome-scale metabolic model of Escherichia coli str. K-12 substr. MG1655: 57 reactions and 27 genes.
The model file names no subsystems; reactions are grouped by the subsystem or pathway that their identifiers have in BiGG, VMH, KEGG or MetaCyc, so a group may be only a fragment of its pathway.

- Guanine [extracellular space] <-> Guanine [periplasm]. Guanine transport via diffusion (extracellular to periplasm), encoded by tsx.
- Inosine [extracellular space] <-> Inosine [periplasm]. Inosine transport via diffusion (extracellular to periplasm), encoded by tsx.
- Coprogen [extracellular space] + H+ [periplasm] -> Coprogen [periplasm] + H+ [cytosol]. Coprogen transport via ton system (extracellular), encoded by fhuE and (tonB and exbD and exbB).
- Maltose [extracellular space] -> Maltose [periplasm]. MaltoseMaltotriose transport via diffusion (extracellular to periplasm) irreversible, encoded by lamB.
- Fe(III)dicitrate [extracellular space] + H+ [periplasm] -> Fe(III)dicitrate [periplasm] + H+ [cytosol]. Ferric-dicitrate transport via ton system (extracellular), encoded by (tonB and exbD and exbB) and fecA.
- Fe-enterobactin [extracellular space] + H+ [periplasm] -> Fe-enterobactin [periplasm] + H+ [cytosol]. Fe-enterobactin transport via ton system (extracellular), encoded by fepA and (tonB and exbD and exbB).
- Maltotriose [extracellular space] -> Maltotriose [periplasm]. Maltotriose transport via diffusion (extracellular to periplasm) irreversible, encoded by lamB.
- Maltotetraose [extracellular space] -> Maltotetraose [periplasm]. MaltotetraoseMaltotriose transport via diffusion (extracellular to periplasm) irreversible, encoded by lamB.
- Maltopentaose [extracellular space] -> Maltopentaose [periplasm]. MaltopentaoseMaltotriose transport via diffusion (extracellular to periplasm) irreversible, encoded by lamB.
- Deoxyuridine [extracellular space] <-> Deoxyuridine [periplasm]. Deoxyuridine transport via diffusion (extracellular to periplasm), encoded by tsx.
- Aerobactin minus Fe3 [periplasm] + H+ [periplasm] -> Aerobactin minus Fe3 [extracellular space] + H+ [cytosol]. Aerobactin secretion (to extracellular), no gene assigned.
- Uridine [extracellular space] <-> Uridine [periplasm]. Uridine transport via diffusion (extracellular to periplasm), encoded by tsx.
- Protoheme [periplasm] -> Protoheme [extracellular space]. Protoheme transport irreversible out via diffusion (periplasm to extracellular), no gene assigned.
- Dodecanoate (n-C12:0) [extracellular space] -> Dodecanoate (n-C12:0) [periplasm]. Fatty acid (dodecanoate) transport via facilitated irreversible diffusion (extracellular to periplasm), encoded by fadL.
- Tetradecanoate (n-C14:0) [extracellular space] -> Tetradecanoate (n-C14:0) [periplasm]. Tetradecanoate transport via facilitated irreversible diffusion (extracellular to periplasm), encoded by fadL.
- Hexadecanoate (n-C16:0) [extracellular space] -> Hexadecanoate (n-C16:0) [periplasm]. Hexadecanoate transport via facilitated irreversible diffusion (extracellular to periplasm), encoded by fadL.
- Octadecanoate (n-C18:0) [extracellular space] -> Octadecanoate (n-C18:0) [periplasm]. Octadecanoate transport via facilitated irreversible diffusion (extracellular to periplasm), encoded by fadL.
- Octadecenoate (n-C18:1) [extracellular space] -> Octadecenoate (n-C18:1) [periplasm]. Octadecenoate (n-C18:1) transport via facilitated irreversible diffusion (extracellular to periplasm), encoded by fadL.
- Ferrichrome [extracellular space] + H+ [periplasm] -> Ferrichrome [periplasm] + H+ [cytosol]. Ferrichrome transport via ton system (extracellular), encoded by (tonB and exbD and exbB) and fhuA.
- Aerobactin [extracellular space] + H+ [periplasm] -> Aerobactin [periplasm] + H+ [cytosol]. Aerobactin transport via ton system (extracellular), no gene assigned.
- Adenosine [extracellular space] <-> Adenosine [periplasm]. Adenosine transport via diffusion (extracellular to periplasm), encoded by tsx.
- Fe(III)hydroxamate [extracellular space] + H+ [periplasm] -> Fe(III)hydroxamate [periplasm] + H+ [cytosol]. Fe(III)hydroxamine transport via ton system (extracellular), encoded by (tonB and exbD and exbB) and fhuA.
- 1,4-alpha-D-glucan [extracellular space] -> 1,4-alpha-D-glucan [periplasm]. 1,4-alpha-D-glucan transport via diffusion (extracellular to periplasm) irreversible (EC 2.4.1.161), encoded by lamB.
- Deoxyadenosine [extracellular space] <-> Deoxyadenosine [periplasm]. Deoxyadenosine transport via diffusion (extracellular to periplasm), encoded by tsx.
- Deoxycytidine [extracellular space] <-> Deoxycytidine [periplasm]. Deoxycytidine transport via diffusion (extracellular to periplasm), encoded by tsx.
- N-Acetylneuraminate [extracellular space] <-> N-Acetylneuraminate [periplasm]. N-acetylneuraminate transport via diffusion (extracellular to periplasm), encoded by nanC or ompF or ompC.
- Cu+ [cytosol] + H+ [extracellular space] -> Cu+ [extracellular space] + H+ [cytosol]. Copper transport out via proton antiport, encoded by cusC and cusB and cusF and cusA.
- Tetradecenoate (n-C14:1) [extracellular space] -> Tetradecenoate (n-C14:1) [periplasm]. Tetradecenoate transport via facilitated irreversible diffusion (extracellular to periplasm), encoded by fadL.
- Hexadecenoate (n-C16:1) [extracellular space] -> Hexadecenoate (n-C16:1) [periplasm]. Hexadecenoate transport via facilitated irreversible diffusion (extracellular to periplasm), encoded by fadL.
- Maltohexaose [extracellular space] -> Maltohexaose [periplasm]. Maltohexaose transport via diffusion (extracellular to periplasm) irreversible, encoded by lamB.
- Ferric 2,3-dihydroxybenzoylserine [extracellular space] + H+ [periplasm] -> Ferric 2,3-dihydroxybenzoylserine [periplasm] + H+ [cytosol]. Ferric 2,3-dihydroxybenzoylserine transport via ton system (extracellular), encoded by ((tonB and exbD and exbB) and fiu) or ((tonB and exbD and exbB) and cirA).
- Generic ferrioxamine-Fe-III [extracellular space] + H+ [periplasm] -> Generic ferrioxamine-Fe-III [periplasm] + H+ [cytosol]. Ferroxamine transport via ton system (extracellular), encoded by fhuA and (tonB and exbD and exbB).
- D-Glucose [extracellular space] <-> D-Glucose [periplasm]. Glucose transport via diffusion (extracellular to periplasm), encoded by phoE or ompF or ompN or ompC.
- Myo-Inositol hexakisphosphate [extracellular space] -> Myo-Inositol hexakisphosphate [periplasm]. Myo-inositol phosphate transport via diffusion (extracellular to periplasm), no gene assigned.
- Chloramphenicol [periplasm] + H+ [periplasm] -> Chloramphenicol [extracellular space] + H+ [cytosol]. Chloramphenicol transport via TolC system, encoded by (acrA and tolC and acrD) or (acrA and tolC and acrB).
- Fusidic acid [periplasm] + H+ [periplasm] -> Fusidic acid [extracellular space] + H+ [cytosol]. Fusidic acid transport via TolC system, encoded by (acrA and tolC and acrB) or (acrA and tolC and acrD).
- H+ [periplasm] + Minocycline [periplasm] -> H+ [cytosol] + Minocycline [extracellular space]. Minocycline transport via TolC system, encoded by (acrA and tolC and acrD) or (acrA and tolC and acrB).
- Doxorubicin [periplasm] + H+ [periplasm] -> Doxorubicin [extracellular space] + H+ [cytosol]. Doxorubicin transport via TolC system, encoded by (acrA and tolC and acrB) or (acrA and tolC and acrD).
- H+ [periplasm] + Tetracycline [periplasm] -> H+ [cytosol] + Tetracycline [extracellular space]. Tetracycline transport via TolC system, encoded by (acrA and tolC and acrD) or (acrA and tolC and acrB).
- Methane [extracellular space] <-> Methane [periplasm]. Methane Transport(extracellular via diffusion), no gene assigned.
- 2,3-Dihydroxypropane-1-sulfonate [extracellular space] <-> 2,3-Dihydroxypropane-1-sulfonate [periplasm]. 2,3-dihydroxypropane 1-sulfonate transport via diffusion, encoded by ompL.
- FMN [periplasm] <-> FMN [extracellular space]. FMN transport, outer membrane, encoded by ompF or phoE or ompC or ompN.
- FAD [periplasm] <-> FAD [extracellular space]. FAD transport, outer membrane, encoded by phoE or ompC or ompN or ompF.
- 2 Deoxy D glucose [extracellular space] <-> 2 Deoxy D glucose [periplasm]. 2-Deoxy-D-glucose transport via diffusion (extracellular), encoded by ompN or phoE or ompC or ompF.
- Sulphoquinovose [extracellular space] <-> Sulphoquinovose [periplasm]. Sulphoquinovose transport via diffusion, encoded by ompL.
- Cob(I)alamin [extracellular space] + H+ [periplasm] -> Cob(I)alamin [periplasm] + H+ [cytosol]. Cob(1)alamin transport via ton system (extermal), encoded by (tonB and exbD and exbB) and btuB.
- Cobinamide [extracellular space] + H+ [periplasm] -> Cobinamide [periplasm] + H+ [cytosol]. Cobinamide transport via ton system (extermal), encoded by (tonB and exbD and exbB) and btuB.
- 1-O-methyl-Beta-D-glucuronate [extracellular space] <-> 1-O-methyl-Beta-D-glucuronate [periplasm]. 1-O-methyl-Beta-D-glucuronate via diffusion (extracellular), encoded by ompN or phoE or ompC or ompF.
- (2R,4S)-2-methyl-2,3,3,4-tetrahydroxytetrahydrofuran [extracellular space] <-> (2R,4S)-2-methyl-2,3,3,4-tetrahydroxytetrahydrofuran [periplasm]. Ai2 transport, outer membrane, encoded by ompC or ompF or phoE or ompN.
- Cesium ion [extracellular space] <-> Cesium ion [periplasm]. Cesium transport via diffusion, encoded by ompF or ompC or phoE or ompN.
- Adenosylcobalamin [extracellular space] + H+ [periplasm] -> Adenosylcobalamin [periplasm] + H+ [cytosol]. Adenosylcobalimin transport via ton system (extermal), encoded by (tonB and exbD and exbB) and btuB.
- Methylphosphonic acid [extracellular space] <-> Methylphosphonic acid [periplasm]. Methylphosphonic acid transport via diffusion (extracellular to periplasm), encoded by ompF or phoE or ompC or ompN.
- 4-aminobenzoyl-glutamate [extracellular space] <-> 4-aminobenzoyl-glutamate [periplasm]. P-aminobenzoyl glutamate transport via diffusion (extracellular to periplasm), encoded by phoE or ompN or ompC or ompF.
- Rifampin [extracellular space] <-> Rifampin [periplasm]. Rifampin transport via diffusion (extracellular to periplasm), spontaneous (no gene).
- H+ [periplasm] + Rifampin [periplasm] -> H+ [cytosol] + Rifampin [extracellular space]. Rifampin transport via TolC system, encoded by (acrA and tolC and acrB) or (acrA and tolC and acrD).
- H+ [periplasm] + Novobiocin [periplasm] -> H+ [cytosol] + Novobiocin [extracellular space]. Novobiocin transport via TolC system, encoded by (acrA and tolC and acrD) or (acrA and tolC and acrB).
- Novobiocin [extracellular space] <-> Novobiocin [periplasm]. Novobiocin transport via diffusion (extracellular to periplasm), spontaneous (no gene).

Genes: tsx, fhuE, tonB, exbD, exbB, lamB, fecA, fepA, fadL, fhuA, nanC, ompF, ompC, cusC, cusB, cusF, cusA, fiu, cirA, phoE, ompN, acrA, tolC, acrD, acrB, ompL, btuB

Subsystem: Transport, Outer Membrane